One subsystem of iAalg (maureencarey/paradigm), a genome-scale metabolic model of an organism or community that the file does not name: 3 reactions and 1 gene.
The model file names no subsystems; reactions are grouped by the subsystem or pathway that their identifiers have in BiGG, VMH, KEGG or MetaCyc, so a group may be only a fragment of its pathway.

reaction | equation | compartment | EC | gene rule | PMID
Phosphoglycerate kinase, chloroplast | 3-Phospho-D-glyceroyl phosphate + ADP -> 3-Phospho-D-glycerate + ATP | cytoplasm | 2.7.2.3 | - | -
Phosphoglycerate kinase, flagellar | 3-Phospho-D-glyceroyl phosphate + ADP -> 3-Phospho-D-glycerate + ATP | cytoplasm | 2.7.2.3 | H312_01407 | -
Phosphoglycerate kinase, mitochondrial | 3-Phospho-D-glyceroyl phosphate + ADP -> 3-Phospho-D-glycerate + ATP | cytoplasm | 2.7.2.3 | H312_01407 | -

Subsystem: Glycolysis / Gluconeogenesis;Carbon fixation